One subsystem of 1357 (emmaatlls/git_repository_emma), a genome-scale metabolic model of an organism or community that the file does not name: 3 reactions and 1 gene.
The model file names no subsystems; reactions are grouped by the subsystem or pathway that their identifiers have in BiGG, VMH, KEGG or MetaCyc, so a group may be only a fragment of its pathway.

1. B-ketoacyl synthetase (octadecanoate), EC 2.3.1.41
   Acetyl-CoA + 23 H+ + 8 Malonyl CoA + 16 Nicotinamide adenine dinucleotide phosphate - reduced → 8 CO2 + 9 Coenzyme A + 7 H2O + 16 Nicotinamide adenine dinucleotide phosphate + Octadecanoate (n-C18:0)  (cytosol)
   Genes: DGOLGJ_01468

2. B-ketoacyl synthetase (n-C18:1)
   Acetyl-CoA + 22 H+ + 8 Malonyl CoA + 15 Nicotinamide adenine dinucleotide phosphate - reduced → 8 CO2 + 9 Coenzyme A + 7 H2O + 15 Nicotinamide adenine dinucleotide phosphate + Octadecenoate (n-C18:1)  (cytosol)
   Genes: DGOLGJ_01468

3. B-ketoacyl synthetase (n-C16:1)
   Acetyl-CoA + 19 H+ + 7 Malonyl CoA + 13 Nicotinamide adenine dinucleotide phosphate - reduced → 7 CO2 + 8 Coenzyme A + 6 H2O + Hexadecenoate (n-C16:1) + 13 Nicotinamide adenine dinucleotide phosphate  (cytosol)
   Genes: DGOLGJ_01468

Subsystem: Fatty acid synthesis